One subsystem of 378_genome (pavan-kumar-s/community_modelling), a genome-scale metabolic model of an organism or community that the file does not name: 4 reactions and 3 genes.

1. ATP:sulfate adenylyltransferase, EC 2.7.7.4
   ATP + Sulfate <=> PPi + APS  (cytosol)
   Genes: NODE_1_588930_590225 and NODE_1_588003_588911

2. ATP:adenylylsulfate 3'-phosphotransferase, EC 2.7.1.25
   ATP + APS => H+ + ADP + 3-phosphoadenylylsulfate  (cytosol)
   Genes: NODE_1_587437_587970

3. ATP:selenate adenylyltransferase, EC 2.7.7.4
   ATP + Selenate => H+ + PPi + Adenylylselenate  (cytosol)
   Genes: NODE_1_588930_590225 and NODE_1_588003_588911

4. ATP:adenylylsulfate 3'-phosphotransferase, EC 2.7.1.25
   ATP + Adenylylselenate => H+ + ADP + 3'-Phosphoadenylylselenate  (cytosol)
   Genes: NODE_1_587437_587970

Genes: NODE_1_587437_587970, NODE_1_588930_590225, NODE_1_588003_588911

Subsystem: SO4ASSIM-PWY2